A KEGG organism pathway
Organism: Christiangramia flava (Prokaryotes > Bacteria > Bacteroidota > Christiangramia) (part 3 of 6)
Genes are placed on KEGG's reference pathway by orthology. The organism may not use every step.

Reaction sequence 41:
Step 7: Sedoheptulose 7-phosphate + D-Glyceraldehyde 3-phosphate <=> D-Erythrose 4-phosphate + D-Fructose 6-phosphate. Reaction R08575 (GRFL_2270, GRFL_2553), as in step 2 of reaction sequence 17.
Step 8: D-Erythrose 4-phosphate + D-Xylulose 5-phosphate <=> D-Fructose 6-phosphate + D-Glyceraldehyde 3-phosphate. Reaction R01067 (GRFL_0471, GRFL_0472), as in step 1 of reaction sequence 17.
Step 9: D-Fructose 6-phosphate <=> alpha-D-Glucose 6-phosphate. Reaction R13199 (GRFL_1249), as in step 2 of reaction sequence 3.
Step 10: alpha-D-Glucose 6-phosphate <=> beta-D-Glucose 6-phosphate (R02739, EC 5.3.1.9). Catalysed by glucose-6-phosphate isomerase: GRFL_1249.

Reaction sequence 42 (genes listed for only part of it):
Step 1: UDP-N-acetyl-alpha-D-glucosamine <=> UDP-3-O-(3-hydroxytetradecanoyl)-N-acetylglucosamine. (3R)-3-Hydroxytetradecanoyl-[acyl-carrier protein] + UDP-N-acetyl-alpha-D-glucosamine <=> Acyl-carrier protein + UDP-3-O-(3-hydroxytetradecanoyl)-N-acetylglucosamine (R04567, EC 2.3.1.129). Catalysed by UDP-N-acetylglucosamine acyltransferase: GRFL_3503.
Step 2: UDP-3-O-(3-hydroxytetradecanoyl)-N-acetylglucosamine <=> UDP-3-O-(3-hydroxytetradecanoyl)-D-glucosamine. UDP-3-O-(3-hydroxytetradecanoyl)-N-acetylglucosamine + H2O <=> UDP-3-O-(3-hydroxytetradecanoyl)-D-glucosamine + Acetate (R04587, EC 3.5.1.108). Catalysed by UDP-3-O-[3-hydroxymyristoyl] N-acetylglucosamine deacetylase / 3-hydroxyacyl-[acyl-carrier-protein] dehydratase: GRFL_3504.
Step 3: UDP-3-O-(3-hydroxytetradecanoyl)-D-glucosamine <=> UDP-2,3-bis(3-hydroxytetradecanoyl)glucosamine. UDP-3-O-(3-hydroxytetradecanoyl)-D-glucosamine + (3R)-3-Hydroxytetradecanoyl-[acyl-carrier protein] <=> UDP-2,3-bis(3-hydroxytetradecanoyl)glucosamine + Acyl-carrier protein (R04550, EC 2.3.1.191). Catalysed by UDP-3-O-[3-hydroxymyristoyl] glucosamine N-acyltransferase: GRFL_3501, GRFL_3505.
Step 4: UDP-2,3-bis(3-hydroxytetradecanoyl)glucosamine <=> Lipid X. UDP-2,3-bis(3-hydroxytetradecanoyl)glucosamine + H2O <=> UMP + Lipid X (R04549, EC 3.6.1.54). Catalysed by UDP-2,3-diacylglucosamine hydrolase: GRFL_1472.
Step 5: UDP-2,3-bis(3-hydroxytetradecanoyl)glucosamine + Lipid X <=> Lipid A disaccharide. UDP-2,3-bis(3-hydroxytetradecanoyl)glucosamine + Lipid X <=> UDP + Lipid A disaccharide (R04606, EC 2.4.1.182). Catalysed by lipid-A-disaccharide synthase: GRFL_1001.
Step 6: Lipid A disaccharide <=> 2,3,2'3'-Tetrakis(3-hydroxytetradecanoyl)-D-glucosaminyl-1,6-beta-D-glucosamine 1,4'-bisphosphate. ATP + Lipid A disaccharide <=> ADP + 2,3,2'3'-Tetrakis(3-hydroxytetradecanoyl)-D-glucosaminyl-1,6-beta-D-glucosamine 1,4'-bisphosphate (R04657, EC 2.7.1.130). Catalysed by tetraacyldisaccharide 4'-kinase: GRFL_0677.
Step 7: 2,3,2'3'-Tetrakis(3-hydroxytetradecanoyl)-D-glucosaminyl-1,6-beta-D-glucosamine 1,4'-bisphosphate <=> 3-Deoxy-D-manno-octulosonyl-lipid IV(A). 2,3,2'3'-Tetrakis(3-hydroxytetradecanoyl)-D-glucosaminyl-1,6-beta-D-glucosamine 1,4'-bisphosphate + CMP-3-deoxy-D-manno-octulosonate <=> 3-Deoxy-D-manno-octulosonyl-lipid IV(A) + CMP (R04658, EC 2.4.99.12). Catalysed by 3-deoxy-D-manno-octulosonic-acid transferase: GRFL_2058.
Step 8: 3-Deoxy-D-manno-octulosonyl-lipid IV(A) <=> KDO2-lipid IVA. 3-Deoxy-D-manno-octulosonyl-lipid IV(A) + CMP-3-deoxy-D-manno-octulosonate <=> KDO2-lipid IVA + CMP (R05074, EC 2.4.99.13). Catalysed by 3-deoxy-D-manno-octulosonic-acid transferase: GRFL_2058.
Step 9: KDO2-lipid IVA <=> Lauroyl-KDO2-lipid IV(A). Dodecanoyl-[acyl-carrier protein] + KDO2-lipid IVA <=> Lauroyl-KDO2-lipid IV(A) + Acyl-carrier protein (R05146, EC 2.3.1.241). Catalysed by Kdo2-lipid IVA lauroyltransferase/acyltransferase: GRFL_0119.
Step 10: Lauroyl-KDO2-lipid IV(A) <=> KDO2-lipid A. Reaction R05075. No gene is listed for this step.

Reaction sequence 43 (genes listed for only part of it):
Step 1: L-Aspartate <=> 4-Phospho-L-aspartate. Reaction R00480 (GRFL_1679, GRFL_3243, GRFL_0062, GRFL_2103), as in step 1 of reaction sequence 9.
Step 2: 4-Phospho-L-aspartate <=> L-Aspartate 4-semialdehyde. Reaction R02291 (GRFL_1463), as in step 2 of reaction sequence 9.
Step 3: L-Aspartate 4-semialdehyde <=> (2S,4S)-4-Hydroxy-2,3,4,5-tetrahydrodipicolinate. Reaction R10147 (GRFL_0425), as in step 3 of reaction sequence 9.
Step 4: (2S,4S)-4-Hydroxy-2,3,4,5-tetrahydrodipicolinate <=> 2,3,4,5-Tetrahydrodipicolinate. Reaction R04198 (GRFL_2660), as in step 4 of reaction sequence 9. Alternatively: Reaction R04199 (GRFL_2660), as in step 4 of reaction sequence 9.
Step 5: 2,3,4,5-Tetrahydrodipicolinate <=> N-Succinyl-2-L-amino-6-oxoheptanedioate. Succinyl-CoA + 2,3,4,5-Tetrahydrodipicolinate + H2O <=> CoA + N-Succinyl-2-L-amino-6-oxoheptanedioate (R04365, EC 2.3.1.117). Catalysed by 2,3,4,5-tetrahydropyridine-2,6-dicarboxylate N-succinyltransferase: GRFL_2535.
Step 6: N-Succinyl-2-L-amino-6-oxoheptanedioate <=> N-Succinyl-LL-2,6-diaminoheptanedioate. N-Succinyl-LL-2,6-diaminoheptanedioate + 2-Oxoglutarate <=> N-Succinyl-2-L-amino-6-oxoheptanedioate + L-Glutamate (R04475, EC 2.6.1.17). Catalysed by acetylornithine/N-succinyldiaminopimelate aminotransferase: GRFL_0167, GRFL_2630.
Step 7: N-Succinyl-LL-2,6-diaminoheptanedioate <=> LL-2,6-Diaminoheptanedioate. Reaction R02734. No gene is listed for this step.
Step 8: LL-2,6-Diaminoheptanedioate <=> meso-2,6-Diaminoheptanedioate. Reaction R02735 (GRFL_0446), as in step 6 of reaction sequence 9.
Step 9: meso-2,6-Diaminoheptanedioate <=> L-Lysine. Reaction R00451 (GRFL_2609), as in step 7 of reaction sequence 9.

Reaction sequence 44 (genes listed for only part of it):
Step 1: GTP <=> 2,5-Diamino-6-(5-phospho-D-ribosylamino)pyrimidin-4(3H)-one. GTP + 4 H2O <=> Formate + 2,5-Diamino-6-(5-phospho-D-ribosylamino)pyrimidin-4(3H)-one + 2 Orthophosphate (R00425, EC 3.5.4.25). Catalysed by 3,4-dihydroxy 2-butanone 4-phosphate synthase / GTP cyclohydrolase II: GRFL_0238.
Step 2: 2,5-Diamino-6-(5-phospho-D-ribosylamino)pyrimidin-4(3H)-one <=> 5-Amino-6-(5'-phosphoribosylamino)uracil. 2,5-Diamino-6-(5-phospho-D-ribosylamino)pyrimidin-4(3H)-one + H2O <=> 5-Amino-6-(5'-phosphoribosylamino)uracil + Ammonia (R03459, EC 3.5.4.26). Catalysed by diaminohydroxyphosphoribosylaminopyrimidine deaminase / 5-amino-6-(5-phosphoribosylamino)uracil reductase: GRFL_0435.
Step 3: 5-Amino-6-(5'-phosphoribosylamino)uracil <=> 5-Amino-6-(5'-phospho-D-ribitylamino)uracil. 5-Amino-6-(5'-phospho-D-ribitylamino)uracil + NADP+ <=> 5-Amino-6-(5'-phosphoribosylamino)uracil + NADPH + H+ (R03458, EC 1.1.1.193). Catalysed by diaminohydroxyphosphoribosylaminopyrimidine deaminase / 5-amino-6-(5-phosphoribosylamino)uracil reductase: GRFL_0435.
Step 4: 5-Amino-6-(5'-phospho-D-ribitylamino)uracil <=> 5-Amino-6-(1-D-ribitylamino)uracil. Reaction R07280. No gene is listed for this step.
Step 5: New starting compound: D-Ribulose 5-phosphate <=> L-3,4-Dihydroxybutan-2-one 4-phosphate. D-Ribulose 5-phosphate <=> L-3,4-Dihydroxybutan-2-one 4-phosphate + Formate (R07281, EC 4.1.99.12). Catalysed by 3,4-dihydroxy 2-butanone 4-phosphate synthase / GTP cyclohydrolase II: GRFL_0238.
Step 6: 5-Amino-6-(1-D-ribitylamino)uracil + L-3,4-Dihydroxybutan-2-one 4-phosphate <=> 6,7-Dimethyl-8-(D-ribityl)lumazine. 5-Amino-6-(1-D-ribitylamino)uracil + L-3,4-Dihydroxybutan-2-one 4-phosphate <=> 6,7-Dimethyl-8-(D-ribityl)lumazine + 2 H2O + Orthophosphate (R04457, EC 2.5.1.78). Catalysed by 6,7-dimethyl-8-ribityllumazine synthase: GRFL_2652.
Step 7: 6,7-Dimethyl-8-(D-ribityl)lumazine <=> Riboflavin. 2 6,7-Dimethyl-8-(D-ribityl)lumazine <=> Riboflavin + 5-Amino-6-(1-D-ribitylamino)uracil (R00066, EC 2.5.1.9). Catalysed by riboflavin synthase: GRFL_1449.
Step 8: Riboflavin <=> FMN. ATP + Riboflavin <=> ADP + FMN (R00549, EC 2.7.1.26). Catalysed by riboflavin kinase / FMN adenylyltransferase: GRFL_1666.
Step 9: FMN <=> FAD. ATP + FMN <=> Diphosphate + FAD (R00161, EC 2.7.7.2). Catalysed by riboflavin kinase / FMN adenylyltransferase: GRFL_1666.

Reaction sequence 45 (genes listed for only part of it):
Step 1: Chorismate <=> Isochorismate (R01717, EC 5.4.4.2). Catalysed by isochorismate synthase: GRFL_0141.
Step 2: Isochorismate <=> 2-Succinyl-5-enolpyruvyl-6-hydroxy-3-cyclohexene-1-carboxylate. Isochorismate + 2-Oxoglutarate <=> 2-Succinyl-5-enolpyruvyl-6-hydroxy-3-cyclohexene-1-carboxylate + CO2 (R08165, EC 2.2.1.9). Catalysed by 2-succinyl-5-enolpyruvyl-6-hydroxy-3-cyclohexene-1-carboxylate synthase: GRFL_0140.
Step 3: 2-Succinyl-5-enolpyruvyl-6-hydroxy-3-cyclohexene-1-carboxylate <=> (1R,6R)-6-Hydroxy-2-succinylcyclohexa-2,4-diene-1-carboxylate. Reaction R08166. No gene is listed for this step.
Step 4: (1R,6R)-6-Hydroxy-2-succinylcyclohexa-2,4-diene-1-carboxylate <=> 2-Succinylbenzoate. 2-Succinylbenzoate + H2O <=> (1R,6R)-6-Hydroxy-2-succinylcyclohexa-2,4-diene-1-carboxylate (R04031, EC 4.2.1.113). Catalysed by o-succinylbenzoate synthase: GRFL_2504.
Step 5: 2-Succinylbenzoate <=> 2-Succinylbenzoyl-CoA. ATP + 2-Succinylbenzoate + CoA <=> AMP + Diphosphate + 2-Succinylbenzoyl-CoA (R04030, EC 6.2.1.26). Catalysed by o-succinylbenzoate---CoA ligase: GRFL_2506.
Step 6: 2-Succinylbenzoyl-CoA <=> 1,4-Dihydroxy-2-naphthoyl-CoA. 2-Succinylbenzoyl-CoA <=> 1,4-Dihydroxy-2-naphthoyl-CoA + H2O (R07263, EC 4.1.3.36). Catalysed by naphthoate synthase: GRFL_0133.
Step 7: 1,4-Dihydroxy-2-naphthoyl-CoA <=> 1,4-Dihydroxy-2-naphthoate. 1,4-Dihydroxy-2-naphthoyl-CoA + H2O <=> 1,4-Dihydroxy-2-naphthoate + CoA (R07262, EC 3.1.2.28). Catalysed by 1,4-dihydroxy-2-naphthoyl-CoA hydrolase: GRFL_0142.
Step 8: 1,4-Dihydroxy-2-naphthoate + all-trans-Polyprenyl diphosphate <=> Demethylmenaquinol. all-trans-Polyprenyl diphosphate + 1,4-Dihydroxy-2-naphthoate <=> Demethylmenaquinol + Diphosphate + CO2 (R10757, EC 2.5.1.74). Catalysed by 1,4-dihydroxy-2-naphthoate polyprenyltransferase: GRFL_2502.
Step 9: Demethylmenaquinol <=> Menaquinol. Demethylmenaquinol + S-Adenosyl-L-methionine <=> Menaquinol + S-Adenosyl-L-homocysteine (R09736, EC 2.1.1.163). Catalysed by demethylmenaquinone methyltransferase / 2-methoxy-6-polyprenyl-1,4-benzoquinol methylase: GRFL_2201.

Reaction sequence 46 (genes listed for only part of it):
Step 1: Malonyl-[acyl-carrier protein] <=> Malonyl-[acp] methyl ester. Reaction R09543. No gene is listed for this step.
Step 2: Malonyl-[acp] methyl ester <=> 3-Ketoglutaryl-[acp] methyl ester. Malonyl-[acp] methyl ester + Malonyl-[acyl-carrier protein] <=> 3-Ketoglutaryl-[acp] methyl ester + CO2 + Acyl-carrier protein (R10115, EC 2.3.1.179, 2.3.1.41). Catalysed by 3-oxoacyl-[acyl-carrier-protein] synthase I: GRFL_3334; 3-oxoacyl-[acyl-carrier-protein] synthase II: GRFL_1492, GRFL_3331.
Step 3: 3-Ketoglutaryl-[acp] methyl ester <=> 3-Hydroxyglutaryl-[acp] methyl ester. 3-Ketoglutaryl-[acp] methyl ester + NADPH + H+ <=> 3-Hydroxyglutaryl-[acp] methyl ester + NADP+ (R10116, EC 1.1.1.100). Catalysed by 3-oxoacyl-[acyl-carrier protein] reductase: GRFL_3338, GRFL_3496.
Step 4: 3-Hydroxyglutaryl-[acp] methyl ester <=> Enoylglutaryl-[acp] methyl ester. 3-Hydroxyglutaryl-[acp] methyl ester <=> Enoylglutaryl-[acp] methyl ester + H2O (R10117, EC 4.2.1.59). Catalysed by 3-hydroxyacyl-[acyl-carrier-protein] dehydratase: GRFL_3326.
Step 5: Enoylglutaryl-[acp] methyl ester <=> Glutaryl-[acp] methyl ester. Enoylglutaryl-[acp] methyl ester + NADPH + H+ <=> Glutaryl-[acp] methyl ester + NADP+ (R10118, EC 1.3.1.10). Catalysed by enoyl-[acyl-carrier protein] reductase I: GRFL_0419.
Step 6: Glutaryl-[acp] methyl ester <=> 3-Ketopimeloyl-[acp] methyl ester. Glutaryl-[acp] methyl ester + Malonyl-[acyl-carrier protein] <=> 3-Ketopimeloyl-[acp] methyl ester + CO2 + Acyl-carrier protein (R10119, EC 2.3.1.179, 2.3.1.41). Catalysed by 3-oxoacyl-[acyl-carrier-protein] synthase I: GRFL_3334; 3-oxoacyl-[acyl-carrier-protein] synthase II: GRFL_1492, GRFL_3331.
Step 7: 3-Ketopimeloyl-[acp] methyl ester <=> 3-Hydroxypimeloyl-[acp] methyl ester. 3-Ketopimeloyl-[acp] methyl ester + NADPH + H+ <=> 3-Hydroxypimeloyl-[acp] methyl ester + NADP+ (R10120, EC 1.1.1.100). Catalysed by 3-oxoacyl-[acyl-carrier protein] reductase: GRFL_3338, GRFL_3496.
Step 8: 3-Hydroxypimeloyl-[acp] methyl ester <=> Enoylpimeloyl-[acp] methyl ester. 3-Hydroxypimeloyl-[acp] methyl ester <=> Enoylpimeloyl-[acp] methyl ester + H2O (R10121, EC 4.2.1.59). Catalysed by 3-hydroxyacyl-[acyl-carrier-protein] dehydratase: GRFL_3326.
Step 9: Enoylpimeloyl-[acp] methyl ester <=> Pimeloyl-[acyl-carrier protein] methyl ester. Enoylpimeloyl-[acp] methyl ester + NADPH + H+ <=> Pimeloyl-[acyl-carrier protein] methyl ester + NADP+ (R10122, EC 1.3.1.10). Catalysed by enoyl-[acyl-carrier protein] reductase I: GRFL_0419.
Step 10: Pimeloyl-[acyl-carrier protein] methyl ester <=> Pimeloyl-[acyl-carrier protein]. Reaction R09725. No gene is listed for this step.

Reaction sequence 47 (genes listed for only part of it):
Step 1: L-Aspartate <=> 4-Phospho-L-aspartate. Reaction R00480 (GRFL_1679, GRFL_3243, GRFL_0062, GRFL_2103), as in step 1 of reaction sequence 9.
Step 2: 4-Phospho-L-aspartate <=> L-Aspartate 4-semialdehyde. Reaction R02291 (GRFL_1463), as in step 2 of reaction sequence 9.
Step 3: L-Aspartate 4-semialdehyde <=> L-Homoserine. Reaction R01773 (GRFL_0062, GRFL_2103), as in step 3 of reaction sequence 12. Alternatively: Reaction R01775 (GRFL_0062, GRFL_2103), as in step 3 of reaction sequence 12.
Step 4: L-Homoserine <=> O-Succinyl-L-homoserine. Reaction R01777. No gene is listed for this step.
Step 5: O-Succinyl-L-homoserine <=> L-Cystathionine. Reaction R03260. No gene is listed for this step.
Step 6: From the product of step 3: L-Homoserine <=> O-Phospho-L-homoserine. Reaction R01771 (GRFL_0061), as in step 4 of reaction sequence 12.
Step 7: O-Phospho-L-homoserine <=> L-Cystathionine. Reaction R13363. No gene is listed for this step.
Step 8: L-Cystathionine <=> L-Homocysteine. L-Cystathionine + H2O <=> L-Homocysteine + Ammonia + Pyruvate (R01286, EC 4.4.1.13). Catalysed by cysteine-S-conjugate beta-lyase: GRFL_1552, GRFL_2621.
Step 9: L-Homocysteine <=> L-Methionine. 5-Methyltetrahydrofolate + L-Homocysteine <=> Tetrahydrofolate + L-Methionine (R00946, EC 2.1.1.13). Catalysed by 5-methyltetrahydrofolate--homocysteine methyltransferase: GRFL_2114, GRFL_2115.

Reaction sequence 48 (genes listed for only part of it):
Step 1: L-Glutamyl-tRNA(Glu) <=> (S)-4-Amino-5-oxopentanoate. Reaction R04109 (GRFL_1300), as in step 2 of reaction sequence 6.
Step 2: (S)-4-Amino-5-oxopentanoate <=> 5-Aminolevulinate. Reaction R02272 (GRFL_2028), as in step 3 of reaction sequence 6.
Step 3: 5-Aminolevulinate <=> Porphobilinogen. Reaction R00036 (GRFL_1306), as in step 4 of reaction sequence 6.
Step 4: Porphobilinogen <=> Hydroxymethylbilane. Reaction R00084 (GRFL_1301), as in step 5 of reaction sequence 6.
Step 5: Hydroxymethylbilane <=> Uroporphyrinogen III. Reaction R03165 (GRFL_1302, GRFL_1877), as in step 6 of reaction sequence 6.
Step 6: Uroporphyrinogen III <=> Precorrin 2. 2 S-Adenosyl-L-methionine + Uroporphyrinogen III <=> 2 S-Adenosyl-L-homocysteine + Precorrin 2 (R03194, EC 2.1.1.107). Catalysed by uroporphyrin-III C-methyltransferase: GRFL_2108.
Step 7: Precorrin 2 <=> Sirohydrochlorin. Precorrin 2 + NAD+ <=> Sirohydrochlorin + NADH + H+ (R03947, EC 1.3.1.76). Catalysed by precorrin-2 dehydrogenase: GRFL_2109.
Step 8: Sirohydrochlorin <=> Siroheme. Reaction R02864. No gene is listed for this step.

Reaction sequence 49 (genes listed for only part of it):
Step 1: L-Tryptophan <=> L-Formylkynurenine. L-Tryptophan + Oxygen <=> L-Formylkynurenine (R00678, EC 1.13.11.11). Catalysed by tryptophan 2,3-dioxygenase: GRFL_1251.
Step 2: L-Formylkynurenine <=> L-Kynurenine. Reaction R01959. No gene is listed for this step.
Step 3: L-Kynurenine <=> 3-Hydroxy-L-kynurenine. L-Kynurenine + Oxygen + NADPH + H+ <=> 3-Hydroxy-L-kynurenine + NADP+ + H2O (R01960, EC 1.14.13.9). Catalysed by kynurenine 3-monooxygenase: GRFL_0682.
Step 4: 3-Hydroxy-L-kynurenine <=> 3-Hydroxyanthranilate. 3-Hydroxy-L-kynurenine + H2O <=> 3-Hydroxyanthranilate + L-Alanine (R02668, EC 3.7.1.3). Catalysed by kynureninase: GRFL_0692.
Step 5: 3-Hydroxyanthranilate <=> 2-Amino-3-carboxymuconate semialdehyde. 3-Hydroxyanthranilate + Oxygen <=> 2-Amino-3-carboxymuconate semialdehyde (R02665, EC 1.13.11.6). Catalysed by 3-hydroxyanthranilate 3,4-dioxygenase: GRFL_1507.
Step 6: 2-Amino-3-carboxymuconate semialdehyde <=> Quinolinate. Quinolinate + H2O <=> 2-Amino-3-carboxymuconate semialdehyde (R04293). Non-enzymatic.
Step 7: Quinolinate <=> Nicotinate D-ribonucleotide. Nicotinate D-ribonucleotide + Diphosphate + CO2 <=> Quinolinate + 5-Phospho-alpha-D-ribose 1-diphosphate (R03348, EC 2.4.2.19). Catalysed by nicotinate-nucleotide pyrophosphorylase (carboxylating): GRFL_2981.
Step 8: Nicotinate D-ribonucleotide <=> Deamino-NAD+. ATP + Nicotinate D-ribonucleotide <=> Diphosphate + Deamino-NAD+ (R03005, EC 2.7.7.18). Catalysed by nicotinate-nucleotide adenylyltransferase: GRFL_1540.
Step 9: Deamino-NAD+ <=> NAD+. ATP + Deamino-NAD+ + Ammonia <=> AMP + Diphosphate + NAD+ (R00189, EC 6.3.1.5). Catalysed by NAD+ synthase: GRFL_0746.

Reaction sequence 50:
Step 1: L-Glutamine <=> Carbamoyl phosphate. 2 ATP + L-Glutamine + HCO3- + H2O <=> 2 ADP + Orthophosphate + L-Glutamate + Carbamoyl phosphate (R00575, EC 6.3.5.5). Catalysed by carbamoyl-phosphate synthase large subunit: GRFL_2955; carbamoyl-phosphate synthase small subunit: GRFL_0770.
Step 2: Carbamoyl phosphate <=> N-Carbamoyl-L-aspartate. Carbamoyl phosphate + L-Aspartate <=> Orthophosphate + N-Carbamoyl-L-aspartate (R01397, EC 2.1.3.2). Catalysed by aspartate carbamoyltransferase catalytic subunit: GRFL_3580.
Step 3: N-Carbamoyl-L-aspartate <=> (S)-Dihydroorotate. (S)-Dihydroorotate + H2O <=> N-Carbamoyl-L-aspartate (R01993, EC 3.5.2.3). Catalysed by dihydroorotase: GRFL_1881, GRFL_3139.
Step 4: (S)-Dihydroorotate <=> Orotate. (S)-Dihydroorotate + Quinone <=> Orotate + Hydroquinone (R01868, EC 1.3.5.2). Catalysed by dihydroorotate dehydrogenase: GRFL_0503.
Step 5: Orotate + 5-Phospho-alpha-D-ribose 1-diphosphate <=> Orotidine 5'-phosphate. Orotidine 5'-phosphate + Diphosphate <=> Orotate + 5-Phospho-alpha-D-ribose 1-diphosphate (R01870, EC 2.4.2.10). Catalysed by orotate phosphoribosyltransferase: GRFL_0657.
Step 6: Orotidine 5'-phosphate <=> UMP. Orotidine 5'-phosphate <=> UMP + CO2 (R00965, EC 4.1.1.23). Catalysed by orotidine-5'-phosphate decarboxylase: GRFL_2309.

Reaction sequence 51 (genes listed for only part of it):
Step 1: L-Glutamate <=> N-Acetyl-L-glutamate. Reaction R00259. No gene is listed for this step.
Step 2: N-Acetyl-L-glutamate <=> N-Acetyl-L-glutamate 5-phosphate. ATP + N-Acetyl-L-glutamate <=> ADP + N-Acetyl-L-glutamate 5-phosphate (R02649, EC 2.7.2.8). Catalysed by acetylglutamate kinase: GRFL_0165.
Step 3: N-Acetyl-L-glutamate 5-phosphate <=> N-Acetyl-L-glutamate 5-semialdehyde. N-Acetyl-L-glutamate 5-semialdehyde + Orthophosphate + NADP+ <=> N-Acetyl-L-glutamate 5-phosphate + NADPH + H+ (R03443, EC 1.2.1.38). Catalysed by N-acetyl-gamma-glutamyl-phosphate reductase: GRFL_0169.
Step 4: N-Acetyl-L-glutamate 5-semialdehyde <=> N-Acetylornithine. N-Acetylornithine + 2-Oxoglutarate <=> N-Acetyl-L-glutamate 5-semialdehyde + L-Glutamate (R02283, EC 2.6.1.11). Catalysed by acetylornithine/N-succinyldiaminopimelate aminotransferase: GRFL_0167, GRFL_2630.
Step 5: N-Acetylornithine + Carbamoyl phosphate <=> N-Acetyl-L-citrulline. Reaction R07245. No gene is listed for this step.
Step 6: N-Acetyl-L-citrulline <=> L-Citrulline. N-Acetyl-L-citrulline + H2O <=> Acetate + L-Citrulline (R09107, EC 3.5.1.16). Catalysed by acetylornithine deacetylase: GRFL_0164.
Step 7: L-Citrulline + L-Aspartate <=> N-(L-Arginino)succinate. ATP + L-Citrulline + L-Aspartate <=> AMP + Diphosphate + N-(L-Arginino)succinate (R01954, EC 6.3.4.5). Catalysed by argininosuccinate synthase: GRFL_0170.
Step 8: N-(L-Arginino)succinate <=> L-Arginine + Fumarate. N-(L-Arginino)succinate <=> Fumarate + L-Arginine (R01086, EC 4.3.2.1). Catalysed by argininosuccinate lyase: GRFL_0163.

Reaction sequence 52 (genes listed for only part of it):
Step 1: GTP <=> Formamidopyrimidine nucleoside triphosphate. Reaction R00428 (GRFL_0708, GRFL_3147), as in step 1 of reaction sequence 40.
Step 2: Formamidopyrimidine nucleoside triphosphate <=> 2,5-Diaminopyrimidine nucleoside triphosphate. Reaction R05046 (GRFL_0708, GRFL_3147), as in step 2 of reaction sequence 40.
Step 3: 2,5-Diaminopyrimidine nucleoside triphosphate <=> 2,5-Diamino-6-(5'-triphosphoryl-3',4'-trihydroxy-2'-oxopentyl)-amino-4-oxopyrimidine. Reaction R05048 (GRFL_0708, GRFL_3147), as in step 3 of reaction sequence 40.
Step 4: 2,5-Diamino-6-(5'-triphosphoryl-3',4'-trihydroxy-2'-oxopentyl)-amino-4-oxopyrimidine <=> 7,8-Dihydroneopterin 3'-triphosphate. Reaction R04639 (GRFL_0708, GRFL_3147), as in step 4 of reaction sequence 40.
Step 5: 7,8-Dihydroneopterin 3'-triphosphate <=> 6-Carboxy-5,6,7,8-tetrahydropterin. 7,8-Dihydroneopterin 3'-triphosphate + H2O <=> 6-Carboxy-5,6,7,8-tetrahydropterin + Acetaldehyde + Triphosphate (R09959, EC 4.1.2.50). Catalysed by 6-pyruvoyltetrahydropterin/6-carboxytetrahydropterin synthase: GRFL_1473, GRFL_2457.
Step 6: 6-Carboxy-5,6,7,8-tetrahydropterin <=> 7-Carboxy-7-carbaguanine. 6-Carboxy-5,6,7,8-tetrahydropterin <=> 7-Carboxy-7-carbaguanine + Ammonia (R10002, EC 4.3.99.3). Catalysed by 7-carboxy-7-deazaguanine synthase: GRFL_0720.
Step 7: 7-Carboxy-7-carbaguanine <=> 7-Cyano-7-carbaguanine. Reaction R09978. No gene is listed for this step.
Step 8: 7-Cyano-7-carbaguanine <=> 7-Aminomethyl-7-carbaguanine. Reaction R07605. No gene is listed for this step.

Reaction sequence 53 (genes listed for only part of it):
Step 1: Phosphoenolpyruvate + D-Erythrose 4-phosphate <=> 2-Dehydro-3-deoxy-D-arabino-heptonate 7-phosphate. Reaction R01826. No gene is listed for this step.
Step 2: 2-Dehydro-3-deoxy-D-arabino-heptonate 7-phosphate <=> 3-Dehydroquinate. 2-Dehydro-3-deoxy-D-arabino-heptonate 7-phosphate <=> 3-Dehydroquinate + Orthophosphate (R03083, EC 4.2.3.4). Catalysed by 3-dehydroquinate synthase: GRFL_3182.
Step 3: 3-Dehydroquinate <=> 3-Dehydroshikimate. 3-Dehydroquinate <=> 3-Dehydroshikimate + H2O (R03084, EC 4.2.1.10). Catalysed by 3-dehydroquinate dehydratase II: GRFL_3603.
Step 4: 3-Dehydroshikimate <=> Shikimate. Reaction R02413. No gene is listed for this step.
Step 5: Shikimate <=> Shikimate 3-phosphate. ATP + Shikimate <=> ADP + Shikimate 3-phosphate (R02412, EC 2.7.1.71). Catalysed by shikimate kinase: GRFL_0478.
Step 6: Shikimate 3-phosphate <=> 5-O-(1-Carboxyvinyl)-3-phosphoshikimate. Phosphoenolpyruvate + Shikimate 3-phosphate <=> Orthophosphate + 5-O-(1-Carboxyvinyl)-3-phosphoshikimate (R03460, EC 2.5.1.19). Catalysed by 3-phosphoshikimate 1-carboxyvinyltransferase: GRFL_2130.
Step 7: 5-O-(1-Carboxyvinyl)-3-phosphoshikimate <=> Chorismate. 5-O-(1-Carboxyvinyl)-3-phosphoshikimate <=> Chorismate + Orthophosphate (R01714, EC 4.2.3.5). Catalysed by chorismate synthase: GRFL_3298.

Reaction sequence 54 (genes listed for only part of it):
Step 1: UDP <=> dUDP. Reaction R02018 (GRFL_0202, GRFL_1576, GRFL_1577), as in step 7 of reaction sequence 10.
Step 2: dUDP <=> dUTP. Reaction R02331 (GRFL_2647), as in step 8 of reaction sequence 10.
Step 3: dUTP <=> dUMP. dUTP + H2O <=> dUMP + Diphosphate (R02100, EC 3.6.1.23). Catalysed by dUTP diphosphatase: GRFL_1336.
Step 4: dUMP <=> dTMP. dUMP + 5,10-Methylenetetrahydrofolate <=> Dihydrofolate + dTMP (R02101, EC 2.1.1.45). Catalysed by thymidylate synthase: GRFL_2073.
Step 5: dTMP <=> dTDP. Reaction R02094. No gene is listed for this step.
Step 6: dTDP <=> dTTP. ATP + dTDP <=> ADP + dTTP (R02093, EC 2.7.4.6). Catalysed by nucleoside-diphosphate kinase: GRFL_2647.

Reaction sequence 55 (genes listed for only part of it):
Step 1: AMP <=> IMP. Reaction R00181. No gene is listed for this step.
Step 2: IMP <=> Inosine. IMP + H2O <=> Inosine + Orthophosphate (R01126, EC 3.1.3.5). Catalysed by 5'-nucleotidase: GRFL_0429, GRFL_2776; 5'/3'-nucleotidase: GRFL_0999.
Step 3: From the substrate of step 1: AMP <=> Adenosine. AMP + H2O <=> Adenosine + Orthophosphate (R00183, EC 3.1.3.5). Catalysed by 5'-nucleotidase: GRFL_0429, GRFL_2776; 5'/3'-nucleotidase: GRFL_0999.
Step 4: Adenosine <=> Inosine. Reaction R01560. No gene is listed for this step.
Step 5: Inosine <=> Hypoxanthine. Inosine + Orthophosphate <=> Hypoxanthine + alpha-D-Ribose 1-phosphate (R01863, EC 2.4.2.1). Catalysed by purine-nucleoside phosphorylase: GRFL_1773.
Step 6: Hypoxanthine <=> Xanthine. Hypoxanthine + NAD+ + H2O <=> Xanthine + NADH + H+ (R01768, EC 1.17.1.4). Catalysed by xanthine dehydrogenase YagR molybdenum-binding subunit: GRFL_1051; xanthine dehydrogenase YagS FAD-binding subunit: GRFL_1052; xanthine dehydrogenase YagT iron-sulfur-binding subunit: GRFL_1053.
Step 7: Xanthine <=> Urate. Reaction R02103 (GRFL_1051, GRFL_1052, GRFL_1053), as in step 4 of reaction sequence 32.

Reaction sequence 56 (genes listed for only part of it):
Step 1: D-Glucose 1-phosphate <=> UDP-glucose. Reaction R00289. No gene is listed for this step.
Step 2: UDP-glucose <=> UDP-glucuronate. UDP-glucose + H2O + 2 NAD+ <=> UDP-glucuronate + 2 NADH + 2 H+ (R00286, EC 1.1.1.22). Catalysed by UDPglucose 6-dehydrogenase: GRFL_0105, GRFL_1930.
Step 3: UDP-glucuronate <=> beta-D-Glucuronoside. Reaction R01383. No gene is listed for this step.
Step 4: beta-D-Glucuronoside <=> D-Glucuronate. H2O + beta-D-Glucuronoside <=> D-Glucuronate + Alcohol (R01478, EC 3.2.1.31). Catalysed by beta-glucuronidase: GRFL_2250.
Step 5: D-Glucuronate <=> L-Gulonate. L-Gulonate + NADP+ <=> D-Glucuronate + NADPH + H+ (R01481, EC 1.1.1.2). Catalysed by alcohol dehydrogenase (NADP+): GRFL_3606.
Step 6: L-Gulonate <=> L-Gulono-1,4-lactone. L-Gulono-1,4-lactone + H2O <=> L-Gulonate (R02933, EC 3.1.1.17). Catalysed by gluconolactonase: GRFL_2925.
Step 7: L-Gulono-1,4-lactone => Ascorbate. Reaction R03184 then R00647 or R10053. No gene is listed for this step.

Reaction sequence 57 (genes listed for only part of it):
Step 1: D-Glucuronate <=> D-Fructuronate (R01482, EC 5.3.1.12). Catalysed by glucuronate isomerase: GRFL_0331, GRFL_2164.
Step 2: D-Fructuronate <=> D-Mannonate. Reaction R02454. No gene is listed for this step.
Step 3: D-Mannonate <=> 2-Dehydro-3-deoxy-D-gluconate. D-Mannonate <=> 2-Dehydro-3-deoxy-D-gluconate + H2O (R05606, EC 4.2.1.8). Catalysed by mannonate dehydratase: GRFL_0335.
Step 4: 2-Dehydro-3-deoxy-D-gluconate <=> 2-Dehydro-3-deoxy-6-phospho-D-gluconate. Reaction R01541 (GRFL_2165), as in step 4 of reaction sequence 20.
Step 5: 2-Dehydro-3-deoxy-6-phospho-D-gluconate <=> Pyruvate + D-Glyceraldehyde 3-phosphate. Reaction R05605 (GRFL_2166), as in step 5 of reaction sequence 20.

Reaction sequence 58 (genes listed for only part of it):
Step 1: L-Tyrosine <=> 3-(4-Hydroxyphenyl)pyruvate. L-Tyrosine + 2-Oxoglutarate <=> 3-(4-Hydroxyphenyl)pyruvate + L-Glutamate (R00734, EC 2.6.1.1, 2.6.1.9). Catalysed by aspartate aminotransferase: GRFL_0668, GRFL_2207; histidinol-phosphate aminotransferase: GRFL_2031, GRFL_3490.
Step 2: 3-(4-Hydroxyphenyl)pyruvate <=> Homogentisate. 3-(4-Hydroxyphenyl)pyruvate + Oxygen <=> Homogentisate + CO2 (R02521, EC 1.13.11.27). Catalysed by 4-hydroxyphenylpyruvate dioxygenase: GRFL_1253.
Step 3: Homogentisate <=> 4-Maleylacetoacetate. Homogentisate + Oxygen <=> 4-Maleylacetoacetate (R02519, EC 1.13.11.5). Catalysed by homogentisate 1,2-dioxygenase: GRFL_1254.
Step 4: 4-Maleylacetoacetate <=> 4-Fumarylacetoacetate. Reaction R03181. No gene is listed for this step.
Step 5: 4-Fumarylacetoacetate <=> Acetoacetate + Fumarate. Acetoacetate + Fumarate <=> 4-Fumarylacetoacetate + H2O (R01364, EC 3.7.1.2). Catalysed by fumarylacetoacetase: GRFL_2548.

Reaction sequence 59 (genes listed for only part of it):
Step 1: Acetyl-CoA <=> Acetoacetyl-CoA. 2 Acetyl-CoA <=> CoA + Acetoacetyl-CoA (R00238, EC 2.3.1.16, 2.3.1.9). Catalysed by acetyl-CoA C-acetyltransferase: GRFL_3196; acetyl-CoA acyltransferase: GRFL_2927.
Step 2: Acetoacetyl-CoA + Acetyl-CoA <=> (S)-3-Hydroxy-3-methylglutaryl-CoA. Reaction R01978. No gene is listed for this step.
Step 3: (S)-3-Hydroxy-3-methylglutaryl-CoA <=> (R)-Mevalonate. Reaction R02082. No gene is listed for this step.
Step 4: (R)-Mevalonate <=> (R)-5-Phosphomevalonate. ATP + (R)-Mevalonate <=> ADP + (R)-5-Phosphomevalonate (R02245, EC 2.7.1.36). Catalysed by mevalonate kinase: GRFL_1793.
Step 5: (R)-5-Phosphomevalonate <=> (R)-5-Diphosphomevalonate. Reaction R03245. No gene is listed for this step.
Step 6: (R)-5-Diphosphomevalonate <=> Isopentenyl diphosphate. ATP + (R)-5-Diphosphomevalonate <=> ADP + Orthophosphate + Isopentenyl diphosphate + CO2 (R01121, EC 4.1.1.33). Catalysed by diphosphomevalonate decarboxylase: GRFL_1795.
Step 7: Isopentenyl diphosphate <=> Dimethylallyl diphosphate (R01123, EC 5.3.3.2). Catalysed by isopentenyl-diphosphate Delta-isomerase: GRFL_2456.

Reaction sequence 60 (genes listed for only part of it):
Step 1: GTP <=> (8S)-3',8-Cyclo-7,8-dihydroguanosine 5'-triphosphate. GTP + S-Adenosyl-L-methionine + Reduced acceptor <=> (8S)-3',8-Cyclo-7,8-dihydroguanosine 5'-triphosphate + 5'-Deoxyadenosine + L-Methionine + Acceptor (R09394, EC 4.1.99.22). Catalysed by GTP 3',8-cyclase: GRFL_1038.
Step 2: (8S)-3',8-Cyclo-7,8-dihydroguanosine 5'-triphosphate <=> Precursor Z. (8S)-3',8-Cyclo-7,8-dihydroguanosine 5'-triphosphate + H2O <=> Precursor Z + Diphosphate (R11372, EC 4.6.1.17). Catalysed by cyclic pyranopterin monophosphate synthase: GRFL_1039.
Step 3: Precursor Z <=> Molybdopterin. Precursor Z + 2 Thiocarboxy-[sulfur-carrier protein] <=> Molybdopterin + 2 Sulfur-carrier protein (R09395, EC 2.8.1.12). Catalysed by molybdopterin synthase catalytic subunit: GRFL_1040.
Step 4: Molybdopterin <=> Adenylated molybdopterin. Reaction R09726. No gene is listed for this step.
Step 5: Adenylated molybdopterin <=> Molybdoenzyme molybdenum cofactor. Adenylated molybdopterin + Molybdate <=> Molybdoenzyme molybdenum cofactor + AMP + H2O (R09735, EC 2.10.1.1). Catalysed by molybdopterin molybdotransferase: GRFL_1037.

Reaction sequence 61 (genes listed for only part of it):
Step 1: D-Fructose 6-phosphate <=> D-Glucosamine 6-phosphate. L-Glutamine + D-Fructose 6-phosphate <=> L-Glutamate + D-Glucosamine 6-phosphate (R00768, EC 2.6.1.16). Catalysed by glutamine---fructose-6-phosphate transaminase (isomerizing): GRFL_1707.
Step 2: D-Glucosamine 6-phosphate <=> alpha-D-Glucosamine 1-phosphate. Reaction R02060. No gene is listed for this step.
Step 3: alpha-D-Glucosamine 1-phosphate <=> N-Acetyl-alpha-D-glucosamine 1-phosphate. Reaction R05332. No gene is listed for this step.
Step 4: N-Acetyl-alpha-D-glucosamine 1-phosphate <=> UDP-N-acetyl-alpha-D-glucosamine. Reaction R00416. No gene is listed for this step.
Step 5: UDP-N-acetyl-alpha-D-glucosamine <=> UDP-N-acetyl-3-(1-carboxyvinyl)-D-glucosamine. Phosphoenolpyruvate + UDP-N-acetyl-alpha-D-glucosamine <=> UDP-N-acetyl-3-(1-carboxyvinyl)-D-glucosamine + Orthophosphate (R00660, EC 2.5.1.7). Catalysed by UDP-N-acetylglucosamine 1-carboxyvinyltransferase: GRFL_3132.
Step 6: UDP-N-acetyl-3-(1-carboxyvinyl)-D-glucosamine <=> UDP-N-acetylmuramate. UDP-N-acetylmuramate + NAD+ <=> UDP-N-acetyl-3-(1-carboxyvinyl)-D-glucosamine + NADH + H+ (R03191, EC 1.3.1.98). Catalysed by UDP-N-acetylmuramate dehydrogenase: GRFL_0669. Alternatively: UDP-N-acetylmuramate + NADP+ <=> UDP-N-acetyl-3-(1-carboxyvinyl)-D-glucosamine + NADPH + H+ (R03192, EC 1.3.1.98). Catalysed by UDP-N-acetylmuramate dehydrogenase: GRFL_0669.

Reaction sequence 62:
Step 1: Chorismate <=> Prephenate (R01715, EC 5.4.99.5). Catalysed by chorismate mutase: GRFL_2123.
Step 2: Prephenate <=> Phenylpyruvate. Prephenate <=> Phenylpyruvate + H2O + CO2 (R01373, EC 4.2.1.51). Catalysed by prephenate dehydratase: GRFL_2120.
Step 3: Phenylpyruvate <=> L-Phenylalanine. L-Phenylalanine + 2-Oxoglutarate <=> Phenylpyruvate + L-Glutamate (R00694, EC 2.6.1.1, 2.6.1.9). Catalysed by aspartate aminotransferase: GRFL_0668, GRFL_2207; histidinol-phosphate aminotransferase: GRFL_2031, GRFL_3490.

Reaction sequence 63 (genes listed for only part of it):
Step 1: L-Methionine <=> S-Adenosyl-L-methionine. Orthophosphate + Diphosphate + S-Adenosyl-L-methionine <=> ATP + L-Methionine + H2O (R00177, EC 2.5.1.6). Catalysed by S-adenosylmethionine synthetase: GRFL_2100.
Step 2: S-Adenosyl-L-methionine <=> S-Adenosyl-L-homocysteine. Reaction R04858. No gene is listed for this step.
Step 3: S-Adenosyl-L-homocysteine <=> L-Homocysteine. S-Adenosyl-L-homocysteine + H2O <=> Adenosine + L-Homocysteine (R00192, EC 3.13.2.1). Catalysed by adenosylhomocysteinase: GRFL_1162.
Step 4: L-Serine + L-Homocysteine <=> L-Cystathionine. L-Serine + L-Homocysteine <=> L-Cystathionine + H2O (R01290, EC 4.2.1.22). Catalysed by cystathionine beta-synthase: GRFL_2427, GRFL_3525.

Reaction sequence 64:
Step 1: Tetrahydrofolate <=> 5,10-Methylenetetrahydrofolate. 5,10-Methylenetetrahydrofolate + Glycine + H2O <=> Tetrahydrofolate + L-Serine (R00945, EC 2.1.2.1). Catalysed by glycine hydroxymethyltransferase: GRFL_2549.

This pathway is Metabolic pathways - Christiangramia flava.
KEGG pathway gfl01100
